One subsystem of Leptolyngbya_sp.O-77 (paromita98/RECONSTRUCTION-OF-GENOME-SCALE-METABOLIC-MODEL), a genome-scale metabolic model of an organism or community that the file does not name: 3 reactions and 1 gene.

- 2-Oxoglutarate + L-Leucine <=> L-Glutamate + 4MOP in the cytosol. L-Leucine:2-oxoglutarate aminotransferase (EC 2.6.1.42), encoded by NZ_AP017367_1_1129919_1129038. KEGG R01090; MetaNetX MNXR96229.
- 2-Oxoglutarate + L-Valine <=> L-Glutamate + 3-Methyl-2-oxobutanoate in the cytosol. L-Valine:2-oxoglutarate aminotransferase (EC 2.6.1.42), encoded by NZ_AP017367_1_1129919_1129038. KEGG R01214; MetaNetX MNXR96230.
- 2-Oxoglutarate + L-Isoleucine <=> L-Glutamate + 3MOP in the cytosol. L-Isoleucine:2-oxoglutarate aminotransferase (EC 2.6.1.42), encoded by NZ_AP017367_1_1129919_1129038. KEGG R02199; MetaNetX MNXR96228.

Subsystem: L-leucine degradation V (oxidative Stickland reaction)